De Novo Triacylglycerol Biosynthesis TG(14:0/22:2(13Z,16Z)/20:2(11Z,14Z)) (SMP0159130, PW160799)

Organism: Bos taurus
Category: Metabolite Pathway / Metabolic
Propagated by homology from SMP0032509

Description:
A triglyceride (TG, triacylglycerol, TAG, or triacylglyceride) is an ester derived from glycerol and three fatty acids. Triglycerides are the main constituents of body fat in humans and other animals, as well as vegetable fat. They are also present in the blood to enable the bidirectional transference of adipose fat and blood glucose from the liver, and are a major component of human skin oils. (Wikipedia) De novo biosynthesis of triglycerides is also known as the phosphatidic acid pathway, and it is mainly associated with the liver and adipose tissue. All membrane-localized enzymes are coloured dark green in the image. First, dihydroxyacetone phosphate (or glycerone phosphate) from glycolysis is used by the cytosolic enzyme glycerol-3-phosphate dehydrogenase [NAD(+)] to synthesize sn-glycerol 3-phosphate. Second, the mitochondrial outer membrane enzyme glycerol-3-phosphate acyltransferase esterifies an acyl-group to the sn-1 position of sn-glycerol 3-phosphate to form 1-acyl-sn-glycerol 3-phosphate (lysophosphatidic acid or LPA). The next three steps are localized to the endoplasmic reticulum membrane. The enzyme 1-acyl-sn-glycerol-3-phosphate acyltransferase converts LPA into phosphatidic acid (1,2-diacyl-sn-glycerol 3-phosphate) by esterifying an acyl-group to the sn-2 position of the glycerol backbone. Next, magnesium-dependent phosphatidate phosphatase catalyzes the conversion of phosphatidic acid into diacylglycerol. Last, the enzyme diacylglycerol O-acyltransferase synthesizes triacylglycerol from diacylglycerol and a fatty acyl-CoA.

Proteins:
Glycerol-3-phosphate dehydrogenase [NAD(+)], cytoplasmic (GPD1, Q5EA88)

Metabolites:
Coenzyme A; DG(14:0/22:2(13Z,16Z)/0:0); Dihydroxyacetone phosphate; Docosadienoyl-CoA; Eicosadienoyl-CoA; Glycerol 3-phosphate; Hydrogen Ion; LysoPA(14:0/0:0); NAD; NADH; PA(14:0/22:2(13Z,16Z)); Phosphate; Tetradecanoyl-CoA ; TG(14:0/22:2(13Z,16Z)/20:2(11Z,14Z)); Water

Reactions among these elements:
1. Dihydroxyacetone phosphate + NADH => Glycerol 3-phosphate + NAD; catalyst: Glycerol-3-phosphate dehydrogenase [NAD(+)], cytoplasmic (GPD1)
2. Tetradecanoyl-CoA  + Glycerol 3-phosphate => Coenzyme A + LysoPA(14:0/0:0); catalyst: Glycerol-3-phosphate acyltransferase (GNPAT), glycerol-3-phosphate acyltransferase
3. LysoPA(14:0/0:0) + Docosadienoyl-CoA => Coenzyme A + PA(14:0/22:2(13Z,16Z)); catalyst: 1-Acyl-sn-glycerol-3-phosphate acyltransferase (AGPAT1)
4. PA(14:0/22:2(13Z,16Z)) + Water => DG(14:0/22:2(13Z,16Z)/0:0) + Phosphate; catalyst: Phosphatidate phosphatase
5. DG(14:0/22:2(13Z,16Z)/0:0) + Eicosadienoyl-CoA => TG(14:0/22:2(13Z,16Z)/20:2(11Z,14Z)) + Coenzyme A; catalyst: Diacylglycerol O-acyltransferase

References:
PMID 16305752, PMID 16276094, PMID 11860120, PMID 19393038, PMID 11827942, PMID 12077321